Phosphate and sulfur in Bacillus megaterium NBRC 15308 ATCC 14581
Subsystem of EMBL GEMs Bacillus megaterium NBRC 15308 ATCC 14581, a genome-scale metabolic model of Bacillus megaterium NBRC 15308 ATCC 14581. It holds 8 reactions and 3 genes.
The model file names no subsystems; reactions are grouped by the subsystem or pathway that their identifiers have in BiGG, VMH, KEGG or MetaCyc, so a group may be only a fragment of its pathway.

1. FMN dependent monooxygenase  ethanesulfonate (FDMO1)
   O2 + Ethanesulfonate + Flavin mononucleotide reduced => Acetaldehyde + FMN + H+ + H2O + Sulfite  (cytosol)
   Genes: ssuD

2. Sulfite reductase  NADPH2 (SULR_1), EC 1.8.1.2
   4 H+ + 3 Nicotinamide adenine dinucleotide phosphate - reduced + Sulfite => 3 H2O + Hydrogen sulfide + 3 Nicotinamide adenine dinucleotide phosphate  (cytosol)
   Genes: cysI or EQG57_RS16450

3. FmnRD dependent monooxygenase  methanesulfonate (FDMO_1)
   Methanesulfonate + O2 + Flavin mononucleotide reduced => Formaldehyde + FMN + H+ + H2O + Sulfite  (cytosol)
   Genes: ssuD

4. FMN dependent monooxygenase  butanesulfonate (FDMO2_1)
   O2 + Butanesulfonate + Flavin mononucleotide reduced => Butanal + FMN + H+ + H2O + Sulfite  (cytosol)
   Genes: ssuD

5. FMN dependent monooxygenase  hexanesulfonate (FDMO3_1)
   O2 + Flavin mononucleotide reduced + Hexanesulfonate => FMN + H+ + H2O + Sulfite + Hexanal  (cytosol)
   Genes: ssuD

6. FMN dependent monooxygenase  taurine (FDMO4_1)
   O2 + Taurine + Flavin mononucleotide reduced => FMN + H+ + H2O + Sulfite + Aminoacetaldehyde  (cytosol)
   Genes: ssuD

7. FMN dependent monooxygenase  sulfoacetate (FDMO5_1)
   O2 + Flavin mononucleotide reduced + Sulfoacetate => FMN + Glyoxylate + H+ + H2O + Sulfite  (cytosol)
   Genes: ssuD

8. FMN dependent monooxygenase  isethionate (FDMO6_1)
   O2 + Flavin mononucleotide reduced + Isethionate => FMN + Glycolaldehyde + H+ + H2O + Sulfite  (cytosol)
   Genes: ssuD